EMBL GEMs Anaerofustis stercorihominis DSM 17244: Folate Metabolism
Organism: Anaerofustis stercorihominis DSM 17244
8 reactions and 5 genes.
The model file names no subsystems; reactions are grouped by the subsystem or pathway that their identifiers have in BiGG, VMH, KEGG or MetaCyc, so a group may be only a fragment of its pathway.

1. Dihydrofolate reductase
   7,8-Dihydrofolate + NADP+ <-> NADPH + Folate  (cytosol)

2. Formate-tetrahydrofolate ligase, EC 6.3.4.3
   ATP + Formate + 5,6,7,8-Tetrahydrofolate -> 10-Formyltetrahydrofolate + ADP + Phosphate  (cytosol)
   Genes: ANASTE_RS05585

3. Glycolaldehyde dehydrogenase, EC 1.2.1.21
   Glycolaldehyde + H2O + NAD+ -> Glycolate + 2 H+ + NADH  (cytosol)
   Genes: ANASTE_RS10885

4. 5,10-methylenetetrahydrofolate reductase (NADH), EC 1.5.1.20
   2 H+ + 5,10-Methylenetetrahydrofolate + NADH -> 5-Methyltetrahydrofolate + NAD+  (cytosol)
   Genes: metF

5. 5,10-methylenetetrahydrofolate reductase (NADH), EC 1.5.1.20
   H+ + 5,10-Methylenetetrahydrofolate + NADH -> 5-Methyltetrahydrofolate + NAD+  (cytosol)
   Genes: metF

6. 5 10 methylenetetrahydrofolatereductase  NADPH, EC 1.5.1.20
   2 H+ + 5,10-Methylenetetrahydrofolate + NADPH -> 5-Methyltetrahydrofolate + NADP+  (cytosol)
   Genes: metF

7. Aminomethyltransferase, EC 2.1.2.10
   5-Formyltetrahydrofolate + H+ -> H2O + 5,10-Methenyltetrahydrofolate  (cytosol)
   Genes: ANASTE_RS04895

8. Tetrahydrofolate aminomethyltransferase, EC 2.1.2.10
   H2O + 5,10-Methenyltetrahydrofolate -> 5-Formyltetrahydrofolate + H+  (cytosol)
   Genes: glyA